Fructose and mannose metabolism in Capnocytophaga canimorsus
Subsystem of 28188.26 (emmamglass/Bacterial_Pathogens_GENRE_Database), a genome-scale metabolic model of Capnocytophaga canimorsus. It holds 7 reactions and 7 genes.
The model file names no subsystems; reactions are grouped by the subsystem or pathway that their identifiers have in BiGG, VMH, KEGG or MetaCyc, so a group may be only a fragment of its pathway.
Identifiers like ccm:Ccan_06480 are KEGG genes, often of other species, which seem to stand in for this genome's matching genes.

1. D-Mannose 6-phosphate 1,6-phosphomutase (rxn32754_c), EC 5.4.2.8
   D-Mannose1-phosphate ⇌ D-mannose-6-phosphate  (cytosol)
   Genes: ccm:Ccan_06480

2. D-mannose-6-phosphate aldose-ketose-isomerase (rxn32684_c), EC 5.3.1.8
   D-mannose-6-phosphate ⇌ 6-O-phosphonato-beta-D-fructofuranose  (cytosol)
   Genes: ccm:Ccan_08440

3. beta-D-mannan hydrolases (rxn15184_c), EC 3.2.1.25
   1,4-beta-D-Mannan + H2O ⇌ 2 beta-D-Mannose  (cytosol)
   Genes: mas:Mahau_1112

4. Mannose-1-Phosphate Guanylyltransferase (rxn33633_c), EC 2.7.7.13
   GTP + D-Mannose1-phosphate → PPi + GDP-mannose  (cytosol)
   Genes: ccm:Ccan_19890

5. GDP-D-mannose 4,6-dehydratase (rxn38114_c), EC 4.2.1.47
   GDP-mannose → GDP-4-dehydro-D-rhamnose + H2O  (cytosol)
   Genes: hty:BN2458_PEG0800

6. D-Fructose 1-phosphate D-glyceraldehyde-3-phosphate-lyase (rxn38459_c), EC 4.1.2.13
   D-fructose-1-phosphate ⇌ D-Glyceraldehyde + Glycerone-phosphate  (cytosol)
   Genes: ccm:Ccan_16610

7. D-Allose-6-Phosphate Aldose-Ketose-Isomerase (rxn08113_c), EC 5.3.1.-
   D-Allose 6-phosphate ⇌ Allulose 6-phosphate  (cytosol)
   Genes: ccm:Ccan_00350